One subsystem of AGORA2 Clostridium symbiosum WAL 14163, a genome-scale metabolic model of Clostridium symbiosum WAL 14163, version 2.01: 128 reactions and 19 genes.

- 14-methyl-hexa-decanoyl-ACP + CoA <=> acyl carrier protein + fa12coa,Anteiso-C17:0 CoA Anteisoheptadecanoyl-CoA in the cytosol. 14-methyl-hexa-decanoyl-ACP[acyl-carrier-protein] transferase (EC 2.3.1.180), encoded by 742740.3.peg.627.
- 2-methylbutanoyl-CoA(4-) + acyl carrier protein <=> 2-methylbutanoyl-ACP,2-methylbutyryl-ACP + CoA in the cytosol. 2-methylbutanoyl-CoA[acyl-carrier-protein] transferase (EC 2.3.1.180), encoded by 742740.3.peg.627.
- 12-methyl-tetra-decanoyl-ACP + CoA <=> acyl carrier protein + fa4coa,Anteiso-C15:0 CoA Anteisopentadecanoyl-CoA in the cytosol. 12-methyl-tetra-decanoyl-ACP[acyl-carrier-protein] transferase (EC 2.3.1.180), encoded by 742740.3.peg.627.
- acyl carrier protein + isobutyryl-CoA(4-) <=> 2-methylpropionyl-ACP,isobutyryl-ACP + CoA in the cytosol. 2-methylpropionyl-CoA[acyl-carrier-protein] transferase (EC 2.3.1.180), encoded by 742740.3.peg.627.
- 14-methyl-pentadecanoyl-ACP + CoA <=> acyl carrier protein + fa6coa,Iso-C16:0 CoA Isohexadecanoyl-CoA in the cytosol. 14-methyl-pentadecanoyl-ACP[acyl-carrier-protein] transferase (EC 2.3.1.180), encoded by 742740.3.peg.627.
- 15-methyl-hexa-decanoyl-ACP + CoA <=> acyl carrier protein + fa11coa, Iso-C17:0 CoA Isoheptadecanoyl-CoA in the cytosol. 15-methyl-hexa-decanoyl-ACP[acyl-carrier-protein] transferase (EC 2.3.1.180), encoded by 742740.3.peg.627.
- 13-methyl-tetra-decanoyl-ACP + CoA <=> acyl carrier protein + fa3coa,Iso-C15:0 CoA Isopentadecanoyl-CoA in the cytosol. 13-methyl-tetra-decanoyl-ACP[acyl-carrier-protein] transferase (EC 2.3.1.180), encoded by 742740.3.peg.627.
- 12-methyl-tridecanoyl-ACP + CoA <=> acyl carrier protein + fa1coa,Iso-C14:0 CoA Isotetradecanoyl-CoA in the cytosol. 12-methyl-tridecanoyl-ACP[acyl-carrier-protein] transferase (EC 2.3.1.180), encoded by 742740.3.peg.627.
- acyl carrier protein + Isovaleryl-CoA <=> 3-methylbutanoyl-ACP,isovaleryl-ACP + CoA in the cytosol. 3-methylbutanoyl-CoA[acyl-carrier-protein] transferase (EC 2.3.1.180), encoded by 742740.3.peg.627.
- CoA + Palmitoyl-ACP (n-C16:0ACP) <=> acyl carrier protein + Palmitoyl-CoA (n-C16:0CoA) in the cytosol. hexadecanoyl-ACP[acyl-carrier-protein] transferase (EC 2.3.1.180), encoded by 742740.3.peg.627.
- CoA + Octadecanoyl-ACP (n-C18:0ACP) <=> acyl carrier protein + Stearoyl-CoA (n-C18:0CoA) in the cytosol. stearyl-ACP[acyl-carrier-protein] transferase (EC 2.3.1.180), encoded by 742740.3.peg.627.
- CoA + Myristoyl-ACP (n-C14:0ACP) <=> acyl carrier protein + Tetradecanoyl-CoA (n-C14:0CoA) in the cytosol. tetradecanoyl-ACP[acyl-carrier-protein] transferase (EC 2.3.1.180), encoded by 742740.3.peg.627.
- 1-tetradecanoyl-sn-glycerol 3-phosphate + Tetradecanoyl-CoA (n-C14:0CoA) => CoA + 1,2-ditetradecanoyl-sn-glycerol 3-phosphate in the cytosol. myristoyl-1-acylglycerol-3-phosphate O-acyltransferase (EC 2.3.1.51), encoded by 742740.3.peg.16 or 742740.3.peg.4232.
- CTP + H+ + 1,2-ditetradecanoyl-sn-glycerol 3-phosphate => CDP-1,2-ditetradecanoylglycerol + Diphosphate in the cytosol. CDP-diacylglycerol synthetase (n-C14:0) (EC 2.7.7.41), encoded by 742740.3.peg.1517.
- CDP-1,2-ditetradecanoylglycerol + Glycerol 3-phosphate => CMP + H+ + Phosphatidylglycerophosphate (ditetradecanoyl, n-C14:0) in the cytosol. Phosphatidylglycerol synthase (n-C14:0) (EC 2.7.8.5), encoded by 742740.3.peg.4493.
- 1-octadecanoyl-sn-glycerol 3-phosphate + Stearoyl-CoA (n-C18:0CoA) => CoA + 1,2-dioctadecanoyl-sn-glycerol 3-phosphate in the cytosol. stearoyl-1-acylglycerol-3-phosphate O-acyltransferase (EC 2.3.1.51), encoded by 742740.3.peg.16 or 742740.3.peg.4232.
- CTP + H+ + 1,2-dioctadecanoyl-sn-glycerol 3-phosphate => CDP-1,2-dioctadecanoylglycerol + Diphosphate in the cytosol. CDP-diacylglycerol synthetase (n-C18:0) (EC 2.7.7.41), encoded by 742740.3.peg.1517.
- CDP-1,2-dioctadecanoylglycerol + Glycerol 3-phosphate => CMP + H+ + Phosphatidylglycerophosphate (dioctadecanoyl, n-C18:0) in the cytosol. Phosphatidylglycerol synthase (n-C18:0) (EC 2.7.8.5), encoded by 742740.3.peg.4493.
- 1-hexadecanoyl-sn-glycerol 3-phosphate + Palmitoyl-CoA (n-C16:0CoA) => CoA + 1,2-dihexadecanoyl-sn-glycerol 3-phosphate in the cytosol. palmitoyl-1-acylglycerol-3-phosphate O-acyltransferase (EC 2.3.1.51), encoded by 742740.3.peg.16 or 742740.3.peg.4232.
- CTP + H+ + 1,2-dihexadecanoyl-sn-glycerol 3-phosphate => CDP-1,2-dihexadecanoylglycerol + Diphosphate in the cytosol. CDP-diacylglycerol synthetase (n-C16:0) (EC 2.7.7.41), encoded by 742740.3.peg.1517.
- CDP-1,2-dihexadecanoylglycerol + Glycerol 3-phosphate => CMP + H+ + Phosphatidylglycerophosphate (dihexadecanoyl, n-C16:0) in the cytosol. Phosphatidylglycerol synthase (n-C16:0) (EC 2.7.8.5), encoded by 742740.3.peg.4493.
- 1-isotetradecanoyl-sn-glycerol 3-phosphate (12-methyl-tridecanoyl, iso-C14) + fa1coa,Iso-C14:0 CoA Isotetradecanoyl-CoA => CoA + H+ + 1,2-diisotetradecanoyl-sn-glycerol 3-phosphate (12-methyl-tridecanoyl, iso-C14) in the cytosol. isotetradecanoyl-1-acylglycerol-3-phosphate O-acyltransferase (EC 2.3.1.51), encoded by 742740.3.peg.16 or 742740.3.peg.4232.
- CTP + H+ + 1,2-diisotetradecanoyl-sn-glycerol 3-phosphate (12-methyl-tridecanoyl, iso-C14) => CDP-1,2-diisotetradecanoylglycerol (12-methyl-tridecanoyl, iso-C14) + Diphosphate in the cytosol. isotetradecanoyl-phosphatidate cytidylyltransferase (EC 2.7.7.41), encoded by 742740.3.peg.1517.
- CDP-1,2-diisotetradecanoylglycerol (12-methyl-tridecanoyl, iso-C14) + Glycerol 3-phosphate => CMP + H+ + Phosphatidylglycerophosphate (12-methyltridecanoyl, iso-C14) in the cytosol. isotetradecanoyl-CDPdiacylglycerolsn-glycerol-3-phosphate 3-phosphatidyltransferase (EC 2.7.8.5), encoded by 742740.3.peg.4493.
- Glycerol 3-phosphate + H+ + fa1coa,Iso-C14:0 CoA Isotetradecanoyl-CoA => 1-isotetradecanoyl-sn-glycerol 3-phosphate (12-methyl-tridecanoyl, iso-C14) + CoA in the cytosol. isotetradecanoyl-glycerol-3-phosphate O-acyltransferase (EC 2.3.1.15), encoded by 742740.3.peg.1529 and 742740.3.peg.4475.
- 1-isopentadecanoyl-sn-glycerol 3-phosphate (13-methyl-tetradecanoyl, iso-C15) + fa3coa,Iso-C15:0 CoA Isopentadecanoyl-CoA => CoA + H+ + 1,2-diisopentadecanoyl-sn-glycerol 3-phosphate (13-methyl-tetradecanoyl, iso-C15) in the cytosol. isopentadecanoyl-1-acylglycerol-3-phosphate O-acyltransferase (EC 2.3.1.51), encoded by 742740.3.peg.16 or 742740.3.peg.4232.
- CTP + H+ + 1,2-diisopentadecanoyl-sn-glycerol 3-phosphate (13-methyl-tetradecanoyl, iso-C15) => CDP-1,2-diisopentadecanoylglycerol (13-methyl-tetradecanoyl, iso-C15) + Diphosphate in the cytosol. isopentadecanoyl-phosphatidate cytidylyltransferase (EC 2.7.7.41), encoded by 742740.3.peg.1517.
- CDP-1,2-diisopentadecanoylglycerol (13-methyl-tetradecanoyl, iso-C15) + Glycerol 3-phosphate => CMP + H+ + Phosphatidylglycerophosphate (13-methyltetradecanoyl, iso-C15) in the cytosol. isopentadecanoyl-CDPdiacylglycerolsn-glycerol-3-phosphate 3-phosphatidyltransferase (EC 2.7.8.5), encoded by 742740.3.peg.4493.
- Glycerol 3-phosphate + H+ + fa3coa,Iso-C15:0 CoA Isopentadecanoyl-CoA => 1-isopentadecanoyl-sn-glycerol 3-phosphate (13-methyl-tetradecanoyl, iso-C15) + CoA in the cytosol. isopentadecanoyl-glycerol-3-phosphate O-acyltransferase (EC 2.3.1.15), encoded by 742740.3.peg.1529 and 742740.3.peg.4475.
- 1-isoheptadecanoyl-sn-glycerol 3-phosphate (15-methyl-hexadecanoyl, iso-C17) + fa11coa, Iso-C17:0 CoA Isoheptadecanoyl-CoA => CoA + 1,2-diisoheptadecanoyl-sn-glycerol 3-phosphate (15-methyl-hexadecanoyl, iso-C17) in the cytosol. isoheptadecanoyl-1-acylglycerol-3-phosphate O-acyltransferase (EC 2.3.1.51), encoded by 742740.3.peg.16 or 742740.3.peg.4232.
- CTP + H+ + 1,2-diisoheptadecanoyl-sn-glycerol 3-phosphate (15-methyl-hexadecanoyl, iso-C17) => CDP-1,2-diisoheptadecanoylglycerol (15-methyl-hexadecanoyl, iso-C17) + Diphosphate in the cytosol. isoheptadecanoyl-phosphatidate cytidylyltransferase (EC 2.7.7.41), encoded by 742740.3.peg.1517.
- CDP-1,2-diisoheptadecanoylglycerol (15-methyl-hexadecanoyl, iso-C17) + Glycerol 3-phosphate => CMP + H+ + Phosphatidylglycerophosphate (15-methyl-hexadecanoyl, iso-C17) in the cytosol. isoheptadecanoyl-CDPdiacylglycerolsn-glycerol-3-phosphate 3-phosphatidyltransferase (EC 2.7.8.5), encoded by 742740.3.peg.4493.
- Glycerol 3-phosphate + fa11coa, Iso-C17:0 CoA Isoheptadecanoyl-CoA => 1-isoheptadecanoyl-sn-glycerol 3-phosphate (15-methyl-hexadecanoyl, iso-C17) + CoA in the cytosol. isoheptadecanoyl-glycerol-3-phosphate O-acyltransferase (EC 2.3.1.15), encoded by 742740.3.peg.1529 and 742740.3.peg.4475.
- 1-isohexadecanoyl-sn-glycerol 3-phosphate (14-methyl-pentadecanoyl, iso-C16) + fa6coa,Iso-C16:0 CoA Isohexadecanoyl-CoA => CoA + H+ + 1,2-diisohexadecanoyl-sn-glycerol 3-phosphate (14-methyl-pentadecanoyl, iso-C16) in the cytosol. isohexadecanoyl-1-acylglycerol-3-phosphate O-acyltransferase (EC 2.3.1.51), encoded by 742740.3.peg.16 or 742740.3.peg.4232.
- CTP + H+ + 1,2-diisohexadecanoyl-sn-glycerol 3-phosphate (14-methyl-pentadecanoyl, iso-C16) => CDP-1,2-diisohexadecanoylglycerol (14-methyl-pentadecanoyl, iso-C16) + Diphosphate in the cytosol. isohexadecanoyl-phosphatidate cytidylyltransferase (EC 2.7.7.41), encoded by 742740.3.peg.1517.
- CDP-1,2-diisohexadecanoylglycerol (14-methyl-pentadecanoyl, iso-C16) + Glycerol 3-phosphate => CMP + H+ + Phosphatidylglycerophosphate (14-methylpentadecanoyl, iso-C16) in the cytosol. isohexadecanoyl-CDPdiacylglycerolsn-glycerol-3-phosphate 3-phosphatidyltransferase (EC 2.7.8.5), encoded by 742740.3.peg.4493.
- Glycerol 3-phosphate + H+ + fa6coa,Iso-C16:0 CoA Isohexadecanoyl-CoA => 1-isohexadecanoyl-sn-glycerol 3-phosphate (14-methyl-pentadecanoyl, iso-C16) + CoA in the cytosol. isohexadecanoyl-glycerol-3-phosphate O-acyltransferase (EC 2.3.1.15), encoded by 742740.3.peg.1529 and 742740.3.peg.4475.
- 1-anteisopentadecanoyl-sn-glycerol 3-phosphate (12-methyl-tetradecanoyl, anteiso-C15) + fa4coa,Anteiso-C15:0 CoA Anteisopentadecanoyl-CoA => CoA + H+ + 1,2-dianteisopentadecanoyl-sn-glycerol 3-phosphate (12-methyl-tetradecanoyl, anteiso-C15) in the cytosol. anteisopentadecanoyl-1-acylglycerol-3-phosphate O-acyltransferase (EC 2.3.1.51), encoded by 742740.3.peg.16 or 742740.3.peg.4232.
- CTP + H+ + 1,2-dianteisopentadecanoyl-sn-glycerol 3-phosphate (12-methyl-tetradecanoyl, anteiso-C15) => CDP-1,2-dianteisopentadecanoylglycerol (12-methyl-tetradecanoyl, anteiso-C15) + Diphosphate in the cytosol. anteisopentadecanoyl-phosphatidate cytidylyltransferase (EC 2.7.7.41), encoded by 742740.3.peg.1517.
- CDP-1,2-dianteisopentadecanoylglycerol (12-methyl-tetradecanoyl, anteiso-C15) + Glycerol 3-phosphate => CMP + H+ + Phosphatidylglycerophosphate (12-methyl-tetradecanoyl, anteiso-C15) in the cytosol. anteisopentadecanoyl-CDPdiacylglycerolsn-glycerol-3-phosphate 3-phosphatidyltransferase (EC 2.7.8.5), encoded by 742740.3.peg.4493.
- fa4coa,Anteiso-C15:0 CoA Anteisopentadecanoyl-CoA + Glycerol 3-phosphate + H+ => 1-anteisopentadecanoyl-sn-glycerol 3-phosphate (12-methyl-tetradecanoyl, anteiso-C15) + CoA in the cytosol. anteisopentadecanoyl-glycerol-3-phosphate O-acyltransferase (EC 2.3.1.15), encoded by 742740.3.peg.1529 and 742740.3.peg.4475.
- 1-anteisoheptadecanoyl-sn-glycerol 3-phosphate (14-methyl-hexadecanoyl, anteiso-C17) + fa12coa,Anteiso-C17:0 CoA Anteisoheptadecanoyl-CoA => CoA + 1,2-dianteisoheptadecanoyl-sn-glycerol 3-phosphate (14-methyl-hexadecanoyl, anteiso-C17) in the cytosol. anteisoheptadecanoyl-1-acylglycerol-3-phosphate O-acyltransferase (EC 2.3.1.51), encoded by 742740.3.peg.16 or 742740.3.peg.4232.
- CTP + H+ + 1,2-dianteisoheptadecanoyl-sn-glycerol 3-phosphate (14-methyl-hexadecanoyl, anteiso-C17) => CDP-1,2-dianteisoheptadecanoylglycerol (14-methyl-hexadecanoyl, anteiso-C17) + Diphosphate in the cytosol. anteisoheptadecanoyl-phosphatidate cytidylyltransferase (EC 2.7.7.41), encoded by 742740.3.peg.1517.
- CDP-1,2-dianteisoheptadecanoylglycerol (14-methyl-hexadecanoyl, anteiso-C17) + Glycerol 3-phosphate => CMP + H+ + Phosphatidylglycerophosphate (14-methyl-hexadecanoyl, anteiso-C17) in the cytosol. anteisoheptadecanoyl-CDPdiacylglycerolsn-glycerol-3-phosphate 3-phosphatidyltransferase (EC 2.7.8.5), encoded by 742740.3.peg.4493.
- fa12coa,Anteiso-C17:0 CoA Anteisoheptadecanoyl-CoA + Glycerol 3-phosphate => 1-anteisoheptadecanoyl-sn-glycerol 3-phosphate (14-methyl-hexadecanoyl, anteiso-C17) + CoA in the cytosol. anteisoheptadecanoyl-glycerol-3-phosphate O-acyltransferase (EC 2.3.1.15), encoded by 742740.3.peg.1529 and 742740.3.peg.4475.
- ATP + CoA + Pimelate => AMP + Pimeloyl-CoA + Diphosphate in the cytosol. 6-carboxyhexanoate-CoA ligase (EC 6.2.1.14), no gene assigned.
- 2 Phosphatidylglycerol (ditetradecanoyl, n-C14:0) <=> cardiolipin (tetratetradecanoyl, n-C14:0) + Glycerol in the cytosol. myristoyl-cardiolipin synthase (EC 2.7.8.-), encoded by 742740.3.peg.1508 or 742740.3.peg.17.
- 2 Phosphatidylglycerol (dihexadecanoyl, n-C16:0) <=> cardiolipin (tetrahexadecanoyl, n-C16:0) + Glycerol in the cytosol. palmitoyl-cardiolipin synthase (EC 2.7.8.-), encoded by 742740.3.peg.1508 or 742740.3.peg.17.
- 2 Phosphatidylglycerol (dioctadecanoyl, n-C18:0) <=> cardiolipin (tetraoctadecanoyl, n-C18:0) + Glycerol in the cytosol. stearoyl-cardiolipin synthase (EC 2.7.8.-), encoded by 742740.3.peg.1508 or 742740.3.peg.17.
- 2 Phosphatidylglycerol (12-methyl-tetradecanoyl, anteiso-C15) <=> cardiolipin (12-methyl-tetradecanoyl, anteiso-C15) + Glycerol in the cytosol. anteisopentadecanoyl-cardiolipin synthase (EC 2.7.8.-), encoded by 742740.3.peg.1508 or 742740.3.peg.17.
- 2 Phosphatidylglycerol (14-methyl-hexadecanoyl, anteiso-C17) <=> cardiolipin (14-methyl-hexadecanoyl, anteiso-C17) + Glycerol in the cytosol. anteisoheptadecanoyl-cardiolipin synthase (EC 2.7.8.-), encoded by 742740.3.peg.1508 or 742740.3.peg.17.
- 2 Phosphatidylglycerol (12-methyltridecanoyl, iso-C14) <=> cardiolipin (12-methyl-tridecanoyl, iso-C14) + Glycerol in the cytosol. isotetradecanoyl-cardiolipin synthase (EC 2.7.8.-), encoded by 742740.3.peg.1508 or 742740.3.peg.17.
- 2 Phosphatidylglycerol (13-methyltetradecanoyl, iso-C15) <=> cardiolipin (13-methyl-tetradecanoyl, iso-C15) + Glycerol in the cytosol. isopentadecanoyl-cardiolipin synthase (EC 2.7.8.-), encoded by 742740.3.peg.1508 or 742740.3.peg.17.
- 2 Phosphatidylglycerol (14-methylpentadecanoyl, iso-C16) <=> cardiolipin (14-methyl-pentadecanoyl, iso-C16) + Glycerol in the cytosol. isohexadecanoyl-cardiolipin synthase (EC 2.7.8.-), encoded by 742740.3.peg.1508 or 742740.3.peg.17.
- 2 Phosphatidylglycerol (15-methyl-hexadecanoyl, iso-C17) <=> cardiolipin (15-methyl-hexadecanoyl, iso-C17) + Glycerol in the cytosol. isoheptadecanoyl-cardiolipin synthase (EC 2.7.8.-), encoded by 742740.3.peg.1508 or 742740.3.peg.17.
- Glycerol + NAD+ => glycerone + H+ + NADH in the cytosol. Glycerol dehydrogenase (EC 1.1.1.6), encoded by 742740.3.peg.3383.
- ATP + glycerone => ADP + Dihydroxyacetone phosphate + H+ in the cytosol. dihydroxyacetone kinase (EC 2.7.1.29), encoded by 742740.3.peg.362 or 742740.3.peg.563.
- Glycerol 3-phosphate + NAD+ <=> Dihydroxyacetone phosphate + H+ + NADH in the cytosol. Glycerol-3-Phosphate Dehydrogenase (NAD) (EC 1.1.1.94), encoded by 742740.3.peg.4474.
- ATP + Glycerol => ADP + Glycerol 3-phosphate + H+ in the cytosol. Glycerol Kinase (EC 2.7.1.30), encoded by 742740.3.peg.3805.
- Dodecanoyl-ACP (n-C12:0ACP) + Glycerol 3-phosphate => 1-acyl-sn-glycerol 3-phosphate(2-) + acyl carrier protein in the cytosol. glycerol-3-phosphate acyltransferase (C12:0) (EC 2.3.1.15), encoded by 742740.3.peg.1529 and 742740.3.peg.4475.
- 1-acyl-sn-glycerol 3-phosphate(2-) + Dodecanoyl-ACP (n-C12:0ACP) => acyl carrier protein + 1,2-didodecanoyl-sn-glycerol 3-phosphate in the cytosol. 1-tetradecanoyl-sn-glycerol 3-phosphate O-acyltransferase (n-C12:0) (EC 2.3.1.51), encoded by 742740.3.peg.16 or 742740.3.peg.4232.
- CTP + H+ + 1,2-didodecanoyl-sn-glycerol 3-phosphate => CDP-1,2-didodecanoylglycerol + Diphosphate in the cytosol. CDP-diacylglycerol synthetase (n-C12:0) (EC 2.7.7.41), encoded by 742740.3.peg.1517.
- CDP-1,2-didodecanoylglycerol + Glycerol 3-phosphate => CMP + H+ + Phosphatidylglycerophosphate (didodecanoyl, n-C12:0) in the cytosol. Phosphatidylglycerol synthase (n-C12:0) (EC 2.7.8.5), encoded by 742740.3.peg.4493.
- 1-acyl-sn-glycerol 3-phosphate(2-) + H2O => laurate + Glycerol 3-phosphate + H+ in the cytosol. Lysophospholipase L1 (2-acylglycerophosphotidate, n-C12:0) (EC 3.1.1.5), encoded by 742740.3.peg.2067 or 742740.3.peg.99.
- Glycerol 3-phosphate + Myristoyl-ACP (n-C14:0ACP) => 1-tetradecanoyl-sn-glycerol 3-phosphate + acyl carrier protein in the cytosol. glycerol-3-phosphate acyltransferase (C14:0) (EC 2.3.1.15), encoded by 742740.3.peg.1529 and 742740.3.peg.4475.
- 1-tetradecanoyl-sn-glycerol 3-phosphate + Myristoyl-ACP (n-C14:0ACP) => acyl carrier protein + 1,2-ditetradecanoyl-sn-glycerol 3-phosphate in the cytosol. 1-tetradecanoyl-sn-glycerol 3-phosphate O-acyltransferase (n-C14:0) (EC 2.3.1.51), encoded by 742740.3.peg.16 or 742740.3.peg.4232.
- 1-tetradecanoyl-sn-glycerol 3-phosphate + H2O => Glycerol 3-phosphate + H+ + tetradecanoate (n-C14:0) in the cytosol. Lysophospholipase L1 (2-acylglycerophosphotidate, n-C14:0) (EC 3.1.1.5), encoded by 742740.3.peg.2067 or 742740.3.peg.99.
- Glycerol 3-phosphate + cis-tetradec-7-enoyl-[acyl-carrier protein] (n-C14:1) => 1-tetradec-7-enoyl-sn-glycerol 3-phosphate + acyl carrier protein in the cytosol. glycerol-3-phosphate acyltransferase (C14:1) (EC 2.3.1.15), encoded by 742740.3.peg.1529 and 742740.3.peg.4475.
- 1-tetradec-7-enoyl-sn-glycerol 3-phosphate + cis-tetradec-7-enoyl-[acyl-carrier protein] (n-C14:1) => acyl carrier protein + 1,2-ditetradec-7-enoyl-sn-glycerol 3-phosphate in the cytosol. 1-tetradec-7-enoyl-sn-glycerol 3-phosphate O-acyltransferase (n-C14:1) (EC 2.3.1.51), encoded by 742740.3.peg.16 or 742740.3.peg.4232.
- CTP + H+ + 1,2-ditetradec-7-enoyl-sn-glycerol 3-phosphate => CDP-1,2-ditetradec-7-enoylglycerol + Diphosphate in the cytosol. CDP-diacylglycerol synthetase (n-C14:1) (EC 2.7.7.41), encoded by 742740.3.peg.1517.
- CDP-1,2-ditetradec-7-enoylglycerol + Glycerol 3-phosphate => CMP + H+ + Phosphatidylglycerophosphate (ditetradec-7-enoyl, n-C14:1) in the cytosol. Phosphatidylglycerol synthase (n-C14:1) (EC 2.7.8.5), encoded by 742740.3.peg.4493.
- 1-tetradec-7-enoyl-sn-glycerol 3-phosphate + H2O => Glycerol 3-phosphate + H+ + tetradecenoate (n-C14:1) in the cytosol. Lysophospholipase L1 (2-acylglycerophosphotidate, n-C14:1) (EC 3.1.1.5), encoded by 742740.3.peg.2067 or 742740.3.peg.99.
- Glycerol 3-phosphate + Palmitoyl-ACP (n-C16:0ACP) => 1-hexadecanoyl-sn-glycerol 3-phosphate + acyl carrier protein in the cytosol. glycerol-3-phosphate acyltransferase (C16:0) (EC 2.3.1.15), encoded by 742740.3.peg.1529 and 742740.3.peg.4475.
- 1-hexadecanoyl-sn-glycerol 3-phosphate + Palmitoyl-ACP (n-C16:0ACP) => acyl carrier protein + 1,2-dihexadecanoyl-sn-glycerol 3-phosphate in the cytosol. 1-hexadecanoyl-sn-glycerol 3-phosphate O-acyltransferase (n-C16:0) (EC 2.3.1.51), encoded by 742740.3.peg.16 or 742740.3.peg.4232.
- 1-hexadecanoyl-sn-glycerol 3-phosphate + H2O => Glycerol 3-phosphate + H+ + Hexadecanoate (n-C16:0) in the cytosol. Lysophospholipase L1 (2-acylglycerophosphotidate, n-C16:0) (EC 3.1.1.5), encoded by 742740.3.peg.2067 or 742740.3.peg.99.
- Glycerol 3-phosphate + cis-hexadec-9-enoyl-[acyl-carrier protein] (n-C16:1) => 1-hexadec-9-enoyl-sn-glycerol 3-phosphate + acyl carrier protein in the cytosol. glycerol-3-phosphate acyltransferase (C16:1) (EC 2.3.1.15), encoded by 742740.3.peg.1529 and 742740.3.peg.4475.
- 1-hexadec-9-enoyl-sn-glycerol 3-phosphate + cis-hexadec-9-enoyl-[acyl-carrier protein] (n-C16:1) => acyl carrier protein + 1,2-dihexadec-9-enoyl-sn-glycerol 3-phosphate in the cytosol. 1-hexadec-7-enoyl-sn-glycerol 3-phosphate O-acyltransferase (n-C16:1) (EC 2.3.1.51), encoded by 742740.3.peg.16 or 742740.3.peg.4232.
- CTP + H+ + 1,2-dihexadec-9-enoyl-sn-glycerol 3-phosphate => CDP-1,2-dihexadec-9-enoylglycerol + Diphosphate in the cytosol. CDP-diacylglycerol synthetase (n-C16:1) (EC 2.7.7.41), encoded by 742740.3.peg.1517.
- CDP-1,2-dihexadec-9-enoylglycerol + Glycerol 3-phosphate => CMP + H+ + Phosphatidylglycerophosphate (dihexadec-9-enoyl, n-C16:1) in the cytosol. Phosphatidylglycerol synthase (n-C16:1) (EC 2.7.8.5), encoded by 742740.3.peg.4493.
- 1-hexadec-9-enoyl-sn-glycerol 3-phosphate + H2O => Glycerol 3-phosphate + H+ + Hexadecenoate (n-C16:1) in the cytosol. Lysophospholipase L1 (2-acylglycerophosphotidate, n-C16:1) (EC 3.1.1.5), encoded by 742740.3.peg.2067 or 742740.3.peg.99.
- Glycerol 3-phosphate + Octadecanoyl-ACP (n-C18:0ACP) => 1-octadecanoyl-sn-glycerol 3-phosphate + acyl carrier protein in the cytosol. glycerol-3-phosphate acyltransferase (C18:0) (EC 2.3.1.15), encoded by 742740.3.peg.1529 and 742740.3.peg.4475.
- 1-octadecanoyl-sn-glycerol 3-phosphate + Octadecanoyl-ACP (n-C18:0ACP) => acyl carrier protein + 1,2-dioctadecanoyl-sn-glycerol 3-phosphate in the cytosol. 1-octadecanoyl-sn-glycerol 3-phosphate O-acyltransferase (n-C18:0) (EC 2.3.1.51), encoded by 742740.3.peg.16 or 742740.3.peg.4232.
- 1-octadecanoyl-sn-glycerol 3-phosphate + H2O => Glycerol 3-phosphate + H+ + octadecanoate (n-C18:0) in the cytosol. Lysophospholipase L1 (2-acylglycerophosphotidate, n-C18:0) (EC 3.1.1.5), encoded by 742740.3.peg.2067 or 742740.3.peg.99.
- Glycerol 3-phosphate + cis-octadec-11-enoyl-[acyl-carrier protein] (n-C18:1) => 1-octadec-11-enoyl-sn-glycerol 3-phosphate + acyl carrier protein in the cytosol. glycerol-3-phosphate acyltransferase (C18:1) (EC 2.3.1.15), encoded by 742740.3.peg.1529 and 742740.3.peg.4475.
- 1-octadec-11-enoyl-sn-glycerol 3-phosphate + cis-octadec-11-enoyl-[acyl-carrier protein] (n-C18:1) => acyl carrier protein + 1,2-dioctadec-11-enoyl-sn-glycerol 3-phosphate in the cytosol. 1-octadec-7-enoyl-sn-glycerol 3-phosphate O-acyltransferase (n-C18:1) (EC 2.3.1.51), encoded by 742740.3.peg.16 or 742740.3.peg.4232.
- CTP + H+ + 1,2-dioctadec-11-enoyl-sn-glycerol 3-phosphate => CDP-1,2-dioctadec-11-enoylglycerol + Diphosphate in the cytosol. CDP-diacylglycerol synthetase (n-C18:1) (EC 2.7.7.41), encoded by 742740.3.peg.1517.
- CDP-1,2-dioctadec-11-enoylglycerol + Glycerol 3-phosphate => CMP + H+ + Phosphatidylglycerophosphate (dioctadec-11-enoyl, n-C18:1) in the cytosol. Phosphatidylglycerol synthase (n-C18:1) (EC 2.7.8.5), encoded by 742740.3.peg.4493.
- 1-octadec-11-enoyl-sn-glycerol 3-phosphate + H2O => Glycerol 3-phosphate + H+ + octadecenoate (n-C18:1) in the cytosol. Lysophospholipase L1 (2-acylglycerophosphotidate, n-C18:1) (EC 3.1.1.5), encoded by 742740.3.peg.2067 or 742740.3.peg.99.
- CTP + Glycerol 3-phosphate + H+ => CDPglycerol + Diphosphate in the cytosol. glycerol-3-phosphate cytidylyltransferase (EC 2.7.7.39), no gene assigned.
- Glycerol 3-phosphate + NADP+ => Dihydroxyacetone phosphate + H+ + NADPH in the cytosol. glycerol-3-phosphate dehydrogenase (NADP) (EC 1.1.1.94), encoded by 742740.3.peg.4474.
- sn-Glycero-3-phosphocholine + H2O => Choline + Glycerol 3-phosphate + H+ in the cytosol. Glycerophosphodiester Phosphodiesterase (Glycerophosphocholine) (EC 3.1.4.2, 3.1.4.46), encoded by 742740.3.peg.3799 or 742740.3.peg.684 or 742740.3.peg.874.
- 1-Acyl-sn-glycero-3-phosphoethanolamine (n-C12:0) + H2O => laurate + sn-Glycero-3-phosphoethanolamine + H+ in the cytosol. Lysophospholipase L1 (2-acylglycerophosphoethanolamine, n-C12:0) (EC 3.1.1.5), encoded by 742740.3.peg.2067 or 742740.3.peg.99.
- sn-Glycero-3-phosphoethanolamine + H2O => Ethanolamine + Glycerol 3-phosphate + H+ in the cytosol. Glycerophosphodiester phosphodiesterase (Glycerophosphoethanolamine) (EC 3.1.4.46), encoded by 742740.3.peg.3799 or 742740.3.peg.684 or 742740.3.peg.874.
- 1-Acyl-sn-glycero-3-phosphoethanolamine (n-C14:0) + H2O => sn-Glycero-3-phosphoethanolamine + H+ + tetradecanoate (n-C14:0) in the cytosol. Lysophospholipase L1 (2-acylglycerophosphoethanolamine, n-C14:0) (EC 3.1.1.5), encoded by 742740.3.peg.2067 or 742740.3.peg.99.
- 1-Acyl-sn-glycero-3-phosphoethanolamine (n-C14:1) + H2O => sn-Glycero-3-phosphoethanolamine + H+ + tetradecenoate (n-C14:1) in the cytosol. Lysophospholipase L1 (2-acylglycerophosphoethanolamine, n-C14:1) (EC 3.1.1.5), encoded by 742740.3.peg.2067 or 742740.3.peg.99.
- 1-Acyl-sn-glycero-3-phosphoethanolamine (n-C16:0) + H2O => sn-Glycero-3-phosphoethanolamine + H+ + Hexadecanoate (n-C16:0) in the cytosol. Lysophospholipase L1 (2-acylglycerophosphoethanolamine, n-C16:0) (EC 3.1.1.5), encoded by 742740.3.peg.2067 or 742740.3.peg.99.
- 1-Acyl-sn-glycero-3-phosphoethanolamine (n-C16:1) + H2O => sn-Glycero-3-phosphoethanolamine + H+ + Hexadecenoate (n-C16:1) in the cytosol. Lysophospholipase L1 (2-acylglycerophosphoethanolamine, n-C16:1) (EC 3.1.1.5), encoded by 742740.3.peg.2067 or 742740.3.peg.99.
- 1-Acyl-sn-glycero-3-phosphoethanolamine (n-C18:0) + H2O => sn-Glycero-3-phosphoethanolamine + H+ + octadecanoate (n-C18:0) in the cytosol. Lysophospholipase L1 (2-acylglycerophosphoethanolamine, n-C18:0) (EC 3.1.1.5), encoded by 742740.3.peg.2067 or 742740.3.peg.99.
- 1-Acyl-sn-glycero-3-phosphoethanolamine (n-C18:1) + H2O => sn-Glycero-3-phosphoethanolamine + H+ + octadecenoate (n-C18:1) in the cytosol. Lysophospholipase L1 (2-acylglycerophosphoethanolamine, n-C18:1) (EC 3.1.1.5), encoded by 742740.3.peg.2067 or 742740.3.peg.99.
- 1-Acyl-sn-glycero-3-phosphoglycerol (n-C12:0) + H2O => laurate + Glycerophosphoglycerol + H+ in the cytosol. Lysophospholipase L1 (2-acylglycerophosphoglycerol, n-C12:0) (EC 3.1.1.5), encoded by 742740.3.peg.2067 or 742740.3.peg.99.
- Glycerophosphoglycerol + H2O => Glycerol 3-phosphate + Glycerol + H+ in the cytosol. Glycerophosphodiester phosphodiesterase (Glycerophosphoglycerol) (EC 3.1.4.46), encoded by 742740.3.peg.3799 or 742740.3.peg.684 or 742740.3.peg.874.
- 1-Acyl-sn-glycero-3-phosphoglycerol (n-C14:0) + H2O => Glycerophosphoglycerol + H+ + tetradecanoate (n-C14:0) in the cytosol. Lysophospholipase L1 (2-acylglycerophosphoglycerol, n-C14:0) (EC 3.1.1.5), encoded by 742740.3.peg.2067 or 742740.3.peg.99.
- 1-Acyl-sn-glycero-3-phosphoglycerol (n-C14:1) + H2O => Glycerophosphoglycerol + H+ + tetradecenoate (n-C14:1) in the cytosol. Lysophospholipase L1 (2-acylglycerophosphoglycerol, n-C14:1) (EC 3.1.1.5), encoded by 742740.3.peg.2067 or 742740.3.peg.99.
- 1-Acyl-sn-glycero-3-phosphoglycerol (n-C16:0) + H2O => Glycerophosphoglycerol + H+ + Hexadecanoate (n-C16:0) in the cytosol. Lysophospholipase L1 (2-acylglycerophosphoglycerol, n-C16:0) (EC 3.1.1.5), encoded by 742740.3.peg.2067 or 742740.3.peg.99.
- 1-Acyl-sn-glycero-3-phosphoglycerol (n-C16:1) + H2O => Glycerophosphoglycerol + H+ + Hexadecenoate (n-C16:1) in the cytosol. Lysophospholipase L1 (2-acylglycerophosphoglycerol, n-C16:1) (EC 3.1.1.5), encoded by 742740.3.peg.2067 or 742740.3.peg.99.
- 1-Acyl-sn-glycero-3-phosphoglycerol (n-C18:0) + H2O => Glycerophosphoglycerol + H+ + octadecanoate (n-C18:0) in the cytosol. Lysophospholipase L1 (2-acylglycerophosphoglycerol, n-C18:0) (EC 3.1.1.5), encoded by 742740.3.peg.2067 or 742740.3.peg.99.
- 1-Acyl-sn-glycero-3-phosphoglycerol (n-C18:1) + H2O => Glycerophosphoglycerol + H+ + octadecenoate (n-C18:1) in the cytosol. Lysophospholipase L1 (2-acylglycerophosphoglycerol, n-C18:1) (EC 3.1.1.5), encoded by 742740.3.peg.2067 or 742740.3.peg.99.
- 2-dodecanoyl-sn-glycerol 3-phosphate + H2O => laurate + Glycerol 3-phosphate + 2 H+ in the cytosol. Lysophospholipase L2 (2-acylglycerophosphotidate, n-C12:0) (EC 3.1.1.5), encoded by 742740.3.peg.2067 or 742740.3.peg.99.
- 2-tetradecanoyl-sn-glycerol 3-phosphate + H2O => Glycerol 3-phosphate + 2 H+ + tetradecanoate (n-C14:0) in the cytosol. Lysophospholipase L2 (2-acylglycerophosphotidate, n-C14:0) (EC 3.1.1.5), encoded by 742740.3.peg.2067 or 742740.3.peg.99.
- 2-tetradec-7-enoyl-sn-glycerol 3-phosphate + H2O => Glycerol 3-phosphate + 2 H+ + tetradecenoate (n-C14:1) in the cytosol. Lysophospholipase L2 (2-acylglycerophosphotidate, n-C14:1) (EC 3.1.1.5), encoded by 742740.3.peg.2067 or 742740.3.peg.99.
- 2-hexadecanoyl-sn-glycerol 3-phosphate + H2O => Glycerol 3-phosphate + 2 H+ + Hexadecanoate (n-C16:0) in the cytosol. Lysophospholipase L2 (2-acylglycerophosphotidate, n-C16:0) (EC 3.1.1.5), encoded by 742740.3.peg.2067 or 742740.3.peg.99.
- 2-hexadec-9-enoyl-sn-glycerol 3-phosphate + H2O => Glycerol 3-phosphate + 2 H+ + Hexadecenoate (n-C16:1) in the cytosol. Lysophospholipase L2 (2-acylglycerophosphotidate, n-C16:1) (EC 3.1.1.5), encoded by 742740.3.peg.2067 or 742740.3.peg.99.
- 2-octadecanoyl-sn-glycerol 3-phosphate + H2O => Glycerol 3-phosphate + 2 H+ + octadecanoate (n-C18:0) in the cytosol. Lysophospholipase L2 (2-acylglycerophosphotidate, n-C18:0) (EC 3.1.1.5), encoded by 742740.3.peg.2067 or 742740.3.peg.99.
- 2-octadec-11-enoyl-sn-glycerol 3-phosphate + H2O => Glycerol 3-phosphate + 2 H+ + octadecenoate (n-C18:1) in the cytosol. Lysophospholipase L2 (2-acylglycerophosphotidate, n-C18:1) (EC 3.1.1.5), encoded by 742740.3.peg.2067 or 742740.3.peg.99.
- 2-Acyl-sn-glycero-3-phosphoethanolamine (n-C12:0) + H2O => laurate + sn-Glycero-3-phosphoethanolamine + H+ in the cytosol. Lysophospholipase L2 (2-acylglycerophosphoethanolamine, n-C12:0) (EC 3.1.1.5), encoded by 742740.3.peg.2067 or 742740.3.peg.99.
- 2-Acyl-sn-glycero-3-phosphoethanolamine (n-C14:0) + H2O => sn-Glycero-3-phosphoethanolamine + H+ + tetradecanoate (n-C14:0) in the cytosol. Lysophospholipase L2 (2-acylglycerophosphoethanolamine, n-C14:0) (EC 3.1.1.5), encoded by 742740.3.peg.2067 or 742740.3.peg.99.
- 2-Acyl-sn-glycero-3-phosphoethanolamine (n-C14:1) + H2O => sn-Glycero-3-phosphoethanolamine + H+ + tetradecenoate (n-C14:1) in the cytosol. Lysophospholipase L2 (2-acylglycerophosphoethanolamine, n-C14:1) (EC 3.1.1.5), encoded by 742740.3.peg.2067 or 742740.3.peg.99.
- 2-Acyl-sn-glycero-3-phosphoethanolamine (n-C16:0) + H2O => sn-Glycero-3-phosphoethanolamine + H+ + Hexadecanoate (n-C16:0) in the cytosol. Lysophospholipase L2 (2-acylglycerophosphoethanolamine, n-C16:0) (EC 3.1.1.5), encoded by 742740.3.peg.2067 or 742740.3.peg.99.
- 2-Acyl-sn-glycero-3-phosphoethanolamine (n-C16:1) + H2O => sn-Glycero-3-phosphoethanolamine + H+ + Hexadecenoate (n-C16:1) in the cytosol. Lysophospholipase L2 (2-acylglycerophosphoethanolamine, n-C16:1) (EC 3.1.1.5), encoded by 742740.3.peg.2067 or 742740.3.peg.99.
- 2-Acyl-sn-glycero-3-phosphoethanolamine (n-C18:0) + H2O => sn-Glycero-3-phosphoethanolamine + H+ + octadecanoate (n-C18:0) in the cytosol. Lysophospholipase L2 (2-acylglycerophosphoethanolamine, n-C18:0) (EC 3.1.1.5), encoded by 742740.3.peg.2067 or 742740.3.peg.99.
- 2-Acyl-sn-glycero-3-phosphoethanolamine (n-C18:1) + H2O => sn-Glycero-3-phosphoethanolamine + H+ + octadecenoate (n-C18:1) in the cytosol. Lysophospholipase L2 (2-acylglycerophosphoethanolamine, n-C18:1) (EC 3.1.1.5), encoded by 742740.3.peg.2067 or 742740.3.peg.99.
- 2-Acyl-sn-glycero-3-phosphoglycerol (n-C12:0) + H2O => laurate + Glycerophosphoglycerol + H+ in the cytosol. Lysophospholipase L2 (2-acylglycerophosphoglycerol, n-C12:0) (EC 3.1.1.5), encoded by 742740.3.peg.2067 or 742740.3.peg.99.
- 2-Acyl-sn-glycero-3-phosphoglycerol (n-C14:0) + H2O => Glycerophosphoglycerol + H+ + tetradecanoate (n-C14:0) in the cytosol. Lysophospholipase L2 (2-acylglycerophosphoglycerol, n-C14:0) (EC 3.1.1.5), encoded by 742740.3.peg.2067 or 742740.3.peg.99.
- 2-Acyl-sn-glycero-3-phosphoglycerol (n-C14:1) + H2O => Glycerophosphoglycerol + H+ + tetradecenoate (n-C14:1) in the cytosol. Lysophospholipase L2 (2-acylglycerophosphoglycerol, n-C14:1) (EC 3.1.1.5), encoded by 742740.3.peg.2067 or 742740.3.peg.99.
- 2-Acyl-sn-glycero-3-phosphoglycerol (n-C16:0) + H2O => Glycerophosphoglycerol + H+ + Hexadecanoate (n-C16:0) in the cytosol. Lysophospholipase L2 (2-acylglycerophosphoglycerol, n-C16:0) (EC 3.1.1.5), encoded by 742740.3.peg.2067 or 742740.3.peg.99.
- 2-Acyl-sn-glycero-3-phosphoglycerol (n-C16:1) + H2O => Glycerophosphoglycerol + H+ + Hexadecenoate (n-C16:1) in the cytosol. Lysophospholipase L2 (2-acylglycerophosphoglycerol, n-C16:1) (EC 3.1.1.5), encoded by 742740.3.peg.2067 or 742740.3.peg.99.
- 2-Acyl-sn-glycero-3-phosphoglycerol (n-C18:0) + H2O => Glycerophosphoglycerol + H+ + octadecanoate (n-C18:0) in the cytosol. Lysophospholipase L2 (2-acylglycerophosphoglycerol, n-C18:0) (EC 3.1.1.5), encoded by 742740.3.peg.2067 or 742740.3.peg.99.
- 2-Acyl-sn-glycero-3-phosphoglycerol (n-C18:1) + H2O => Glycerophosphoglycerol + H+ + octadecenoate (n-C18:1) in the cytosol. Lysophospholipase L2 (2-acylglycerophosphoglycerol, n-C18:1) (EC 3.1.1.5), encoded by 742740.3.peg.2067 or 742740.3.peg.99.

Genes: 742740.3.peg.627, 742740.3.peg.16, 742740.3.peg.4232, 742740.3.peg.1508, 742740.3.peg.17, 742740.3.peg.1517, 742740.3.peg.362, 742740.3.peg.563, 742740.3.peg.1529, 742740.3.peg.4475, 742740.3.peg.4474, 742740.3.peg.3383, 742740.3.peg.3805, 742740.3.peg.3799, 742740.3.peg.684, 742740.3.peg.874, 742740.3.peg.2067, 742740.3.peg.99, 742740.3.peg.4493

Subsystem: Glycerophospholipid metabolism